Arginine and proline metabolism in Francisella tularensis subsp. holarctica F92
Subsystem of Path2Models BMID000000142138, a genome-scale metabolic model of Francisella tularensis subsp. holarctica F92. It holds 25 reactions and 13 genes.
The model assigns no subsystems; reactions are grouped by the KEGG pathway of their KEGG reaction, so a group may be only a fragment of its pathway. Arrows are two-way because the pipeline did not curate directions.

reaction | equation | compartment | EC | gene rule | PMID
L-Glutamate:ammonia ligase (ADP-forming) | H(+) + L-glutamine zwitterion + ADP + phosphate <=> NH4(+) + ATP + L-glutamate | intracellular | 6.3.1.2 | F92_10505 or F92_10510 | -
L-Glutamate:NADP+ oxidoreductase (deaminating) | H2O + NADP(+) + L-glutamate <=> H(+) + NH4(+) + 2-oxoglutarate + NADPH | intracellular | 1.4.1.13, 1.4.1.2, 1.4.1.3, 1.4.1.4 | F92_01455 or F92_02090 or F92_04345 | -
L-erythro-4-hydroxyglutamate:2-oxoglutarate aminotransferase | 2-oxoglutarate + 4-hydroxy-L-glutamate(1-) <=> L-glutamate + D-4-hydroxy-2-oxoglutarate | intracellular | 2.6.1.1, 2.6.1.23 | F92_02090 or F92_04345 | -
D-Aspartate:2-oxoglutarate aminotransferase | 4-hydroxy-L-glutamate(1-) + oxaloacetate <=> D-4-hydroxy-2-oxoglutarate + D-aspartate(1-) | intracellular | 2.6.1.21 | F92_02090 or F92_04345 | -
L-Glutamine amidohydrolase | H2O + L-glutamine zwitterion <=> NH4(+) + L-glutamate | intracellular | 1.4.1.13, 1.4.7.1, 3.5.1.2, 3.5.1.38, 4.3.3.6, 6.3.5.4, 6.3.5.5 | F92_10510 or F92_10505 | -
(S)-1-pyrroline-5-carboxylate:NAD+ oxidoreductase | 2 H2O + (S)-1-pyrroline-5-carboxylate + NAD(+) <=> H(+) + NADH(2-) + L-glutamate | intracellular | 1.5.1.-, 1.5.1.12 | F92_04430 | -
(S)-1-pyrroline-5-carboxylate:NADP+ oxidoreductase | 2 H2O + (S)-1-pyrroline-5-carboxylate + NADP(+) <=> H(+) + NADPH + L-glutamate | intracellular | 1.5.1.12 | F92_04430 | -
L-Glutamate 5-semialdehyde:NAD+ oxidoreductase | H2O + L-glutamic 5-semialdehyde zwitterion + NAD(+) <=> 2 H(+) + NADH(2-) + L-glutamate | intracellular | 1.5.1.12 | F92_04430 | -
L-glutamate:NAD+ oxidoreductase (deaminating) | H2O + NAD(+) + L-glutamate <=> H(+) + NADH(2-) + NH4(+) + 2-oxoglutarate | intracellular | 1.4.1.2, 1.4.1.3, 1.4.1.4 | F92_01455 or F92_02090 or F92_04345 | -
L-Proline:NAD+ 5-oxidoreductase | H(+) + H(+) + NADH(2-) + (S)-1-pyrroline-5-carboxylate <=> L-proline + NAD(+) | intracellular | 1.5.1.2, 1.5.99.8 | F92_02995 or F92_04430 | -
trans-4-Hydroxy-L-proline:NAD+ 5-oxidoreductase | H(+) + H(+) + NADH(2-) + 1-pyrroline-3-hydroxy-5-carboxylate <=> NAD(+) + trans-4-hydroxy-L-proline zwitterion | intracellular | 1.5.1.12, 1.5.1.2 | F92_02995 | -
trans-4-Hydroxy-L-proline:NADP+ 5-oxidoreductase | H(+) + H(+) + NADPH + 1-pyrroline-3-hydroxy-5-carboxylate <=> NADP(+) + trans-4-hydroxy-L-proline zwitterion | intracellular | 1.5.1.12, 1.5.1.2 | F92_02995 | -
trans-4-Hydroxy-L-proline:(acceptor) oxidoreductase | H(+) + FADH2 + 1-pyrroline-3-hydroxy-5-carboxylate <=> trans-4-hydroxy-L-proline zwitterion + FAD | intracellular | 1.5.-.-, 1.5.1.12, 1.5.99.8 | F92_02995 | -
L-Proline:NADP+ 5-oxidoreductase | 2 H(+) + (S)-1-pyrroline-5-carboxylate + NADPH <=> L-proline + NADP(+) | intracellular | 1.5.1.2 | F92_02995 or F92_04430 | -
L-1-Pyrroline-3-hydroxy-5-carboxylate:NADP+ oxidoreductase | 2 H2O + NADP(+) + 1-pyrroline-3-hydroxy-5-carboxylate <=> H(+) + 4-hydroxy-L-glutamate(1-) + NADPH | intracellular | 1.5.1.12 | F92_04430 | -
L-1-Pyrroline-3-hydroxy-5-carboxylate:NAD+ oxidoreductase | 2 H2O + NAD(+) + 1-pyrroline-3-hydroxy-5-carboxylate <=> H(+) + NADH(2-) + 4-hydroxy-L-glutamate(1-) | intracellular | 1.5.1.-, 1.5.1.12 | F92_04430 | -
L-erythro-4-Hydroxyglutamate:NAD+ oxidoreductase | H2O + L-4-hydroxyglutamate semialdehyde + NAD(+) <=> 2 H(+) + NADH(2-) + 4-hydroxy-L-glutamate(1-) | intracellular | 1.5.1.12, 1.5.99.8 | F92_04430 | -
L-proline:(acceptor) oxidoreductase | H(+) + AH2 + (S)-1-pyrroline-5-carboxylate <=> L-proline + an oxidized electron acceptor | intracellular | 1.5.99.8 | F92_04430 or F92_02995 | -
L-ornithine ammonia-lyase (cyclizing; L-proline-forming) | L-ornithinium(1+) <=> L-proline + NH4(+) | intracellular | 4.3.1.12 | F92_03155 | -
Agmatine iminohydrolase | H2O + agmatinium(2+) <=> N-carbamoylputrescinium(1+) + NH4(+) | intracellular | 3.5.3.12 | F92_02725 | -
N-Carbamoylputrescine amidohydrolase | 2 H(+) + N-carbamoylputrescinium(1+) + H2O <=> putrescine + CO(2) + NH4(+) | intracellular | 3.5.1.53 | F92_02750 | -
S-adenosyl-L-methionine carboxy-lyase [(5-deoxy-5-adenosyl)(3-aminopropyl)methylsulfonium-forming] | H(+) + S-adenosyl-L-methionine <=> CO(2) + S-adenosylmethioninaminium | intracellular | 4.1.1.50 | F92_02705 | -
S-adenosylmethioninamine:putrescine 3-aminopropyltransferase | H(+) + spermidine(3+) + 5'-S-methyl-5'-thioadenosine <=> putrescine + S-adenosylmethioninaminium | intracellular | 2.5.1.16 | F92_02710 | -
S-adenosylmethioninamine:spermidine 3-aminopropyltransferase | H(+) + 5'-S-methyl-5'-thioadenosine + spermine(4+) <=> spermidine(3+) + S-adenosylmethioninaminium | intracellular | 2.5.1.16, 2.5.1.22 | F92_02710 | -
L-arginine carboxy-lyase (agmatine-forming) | H(+) + L-argininium(1+) <=> CO(2) + agmatinium(2+) | intracellular | 4.1.1.19 | F92_02720 | -

Genes: F92_01455, F92_02090, F92_04345, F92_10505, F92_10510, F92_04430, F92_02710, F92_02705, F92_02995, F92_02720, F92_02725, F92_02750, F92_03155